Organism: Homo sapiens
Category: Metabolic

## Steps
1. NADH + Dihydroxyacetone phosphate + Hydrogen Ion => NAD + Glycerol 3-phosphate; catalysed by Glycerol-3-phosphate dehydrogenase [NAD(+)], cytoplasmic (GPD1)
2. Isotetracosanoyl-CoA + Glycerol 3-phosphate => Coenzyme A + LPA(i-24:0/0:0); catalysed by Glycerol-3-phosphate acyltransferase 1, mitochondrial (GPAM)
3. Heneicosanoyl-CoA + LPA(i-24:0/0:0) => Coenzyme A + PA(i-24:0/21:0); catalysed by 1-acyl-sn-glycerol-3-phosphate acyltransferase alpha (AGPAT1)
4. Water + PA(i-24:0/21:0) => DG(i-24:0/21:0/0:0) + Phosphate; catalysed by Phosphatidate phosphatase LPIN1 (LPIN1)
5. DG(i-24:0/21:0/0:0) + Isoheptadecanoyl-CoA => Coenzyme A + TG(i-24:0/21:0/i-17:0); catalysed by Diacylglycerol O-acyltransferase 1 (DGAT1)

## Linked pathways
Glycolysis via Dihydroxyacetone phosphate

## Proteins
Glycerol-3-phosphate acyltransferase 1, mitochondrial (GPAM, Q9HCL2); Glycerol-3-phosphate dehydrogenase [NAD(+)], cytoplasmic (GPD1, P21695); 1-acyl-sn-glycerol-3-phosphate acyltransferase alpha (AGPAT1, Q99943); Diacylglycerol O-acyltransferase 1 (DGAT1, O75907); Phosphatidate phosphatase LPIN1 (LPIN1, Q14693)

## Metabolites
Coenzyme A; DG(i-24:0/21:0/0:0); Dihydroxyacetone phosphate; Glycerol 3-phosphate; Heneicosanoyl-CoA; Hydrogen Ion; Isoheptadecanoyl-CoA; Isotetracosanoyl-CoA; LPA(i-24:0/0:0); NAD; NADH; PA(i-24:0/21:0); Phosphate; TG(i-24:0/21:0/i-17:0); Water

## Description
A triglyceride (TG, triacylglycerol, TAG, or triacylglyceride) is an ester derived from glycerol and three fatty acids. Triglycerides are the main constituents of body fat in humans and other animals, as well as vegetable fat. They are also present in the blood to enable the bidirectional transference of adipose fat and blood glucose from the liver, and are a major component of human skin oils. (Wikipedia) De novo biosynthesis of triglycerides is also known as the phosphatidic acid pathway, and it is mainly associated with the liver and adipose tissue. All membrane-localized enzymes are coloured dark green in the image. First, dihydroxyacetone phosphate (or glycerone phosphate) from glycolysis is used by the cytosolic enzyme glycerol-3-phosphate dehydrogenase [NAD(+)] to synthesize sn-glycerol 3-phosphate. Second, the mitochondrial outer membrane enzyme glycerol-3-phosphate acyltransferase esterifies an acyl-group to the sn-1 position of sn-glycerol 3-phosphate to form 1-acyl-sn-glycerol 3-phosphate (lysophosphatidic acid or LPA). The next three steps are localized to the endoplasmic reticulum membrane. The enzyme 1-acyl-sn-glycerol-3-phosphate acyltransferase converts LPA into phosphatidic acid (1,2-diacyl-sn-glycerol 3-phosphate) by esterifying an acyl-group to the sn-2 position of the glycerol backbone. Next, magnesium-dependent phosphatidate phosphatase catalyzes the conversion of phosphatidic acid into diacylglycerol. Last, the enzyme diacylglycerol O-acyltransferase synthesizes triacylglycerol from diacylglycerol and a fatty acyl-CoA.

## References
PMID 18238778, PMID 21873652, PMID 16214399, PMID 8944226, PMID 24549054, PMID 7772607, PMID 14702039, PMID 17974005

Pathway: De Novo Triacylglycerol Biosynthesis TG(i-24:0/21:0/i-17:0) (SMP0042763, PW043667)